Rhodobacter_CACIA_14H1_SEED_model (rtsantos3/RiceMM): Streptomycin biosynthesis
Organism: an organism or community that the file does not name
7 reactions and 11 genes.
The model file names no subsystems; reactions are grouped by the subsystem or pathway that their identifiers have in BiGG, VMH, KEGG or MetaCyc, so a group may be only a fragment of its pathway.

reaction | equation | compartment | EC | gene rule | PMID
dTTP:alpha-D-glucose-1-phosphate thymidylyltransferase | TTP + Glucose-1-phosphate ⇌ dTDPglucose + PPi | cytosol_0 | 2.7.7.24 | kb|g.220339.CDS.831 | -
dTDPglucose 4,6-hydro-lyase | dTDPglucose → dTDP-4-oxo-6-deoxy-D-glucose + H2O | cytosol_0 | 4.2.1.46 | kb|g.220339.CDS.3431 or kb|g.220339.CDS.834 | -
dTDP-4-dehydro-6-deoxy-D-glucose 3,5-epimerase | dTDP-4-oxo-6-deoxy-D-glucose ⇌ dTDP-4-oxo-L-rhamnose | cytosol_0 | 5.1.3.13 | kb|g.220339.CDS.835 or kb|g.220339.CDS.1469 | -
dTDP-6-deoxy-L-mannose:NADP+ 4-oxidoreductase | NADP + dTDP-rhamnose ⇌ dTDP-4-oxo-L-rhamnose + H+ + NADPH | cytosol_0 | 1.1.1.133 | kb|g.220339.CDS.833 or kb|g.220339.CDS.832 | -
1D-myo-Inositol 3-phosphate phosphahydrolase | Inositol 3-phosphate + H2O → L-Inositol + H+ + Phosphate | cytosol_0 | 3.1.3.25 | kb|g.220339.CDS.3798 | -
myo-Inositol:NAD+ 2-oxidoreductase | L-Inositol + NAD ⇌ H+ + 2-Inosose + NADH | cytosol_0 | 1.1.1.18 | kb|g.220339.CDS.70 or kb|g.220339.CDS.72 | -
ATP:D-glucose 6-phosphotransferase | D-Glucose + ATP ⇌ D-glucose-6-phosphate + ADP | cytosol_0 | 2.7.1.1, 2.7.1.2 | kb|g.220339.CDS.3760 | -